Reactions with no subsystem in an organism that the file does not name (part 10 of 19)
Subsystem of OptFlux repository model recon2, a genome-scale metabolic model of an organism that the file does not name. It holds 4281 reactions.

2019. Y+LAT2 Utilized transport
   L-methionine [extracellular space] + Sodium [extracellular space] + Ornithine [cytoplasm] => L-methionine [cytoplasm] + Sodium [cytoplasm] + Ornithine [extracellular space]

2020. L-methionine transport via diffusion (extracellular to cytosol)
   L-methionine [extracellular space] <=> L-methionine [cytoplasm]

2021. Amino Acid-Polyamine-Organocation (APC) TCDB:2.A.3.8.15
   L-methionine [cytoplasm] + Ornithine [extracellular space] => L-methionine [extracellular space] + Ornithine [cytoplasm]

2022. transport of L-Methionine into the intestinal cells by ATB0 transporter
   Chloride [extracellular space] + L-methionine [extracellular space] + 2 Sodium [extracellular space] => L-methionine [cytoplasm] + 2 Sodium [cytoplasm] + Chloride [cytoplasm]

2023. Amino Acid-Polyamine-Organocation (APC) TCDB:2.A.3.8.15
   L-methionine [cytoplasm] + L-lysinium(1+) [extracellular space] => L-methionine [extracellular space] + L-lysinium(1+) [cytoplasm]

2024. Serine/Lysine Na-dependent exchange (Ser in)
   L-lysinium(1+) [cytoplasm] + L-serine [extracellular space] + Sodium [extracellular space] => L-lysinium(1+) [extracellular space] + Sodium [cytoplasm] + L-serine [cytoplasm]

2025. Amino Acid-Polyamine-Organocation (APC) TCDB:2.A.3.8.15
   L-leucine [cytoplasm] + L-lysinium(1+) [extracellular space] => L-leucine [extracellular space] + L-lysinium(1+) [cytoplasm]

2026. RE2304
   kinetensin + 2 H2O <=> kinetensin 4-8 + L-leucine + kinetensin 1-3  (extracellular space)

2027. RE2270
   kinetensin + H2O <=> L-leucine + kinetensin 1-8  (extracellular space)

2028. RE2273
   H2O + neuromedin N <=> L-leucine + neuromedin N (1-4)  (extracellular space)

2029. Y+LAT2 Utilized transport
   L-leucine [extracellular space] + L-lysinium(1+) [cytoplasm] + Sodium [extracellular space] => L-leucine [cytoplasm] + L-lysinium(1+) [extracellular space] + Sodium [cytoplasm]

2030. transport of 3,4-Dihydroxy-L-phenylalanine by LAT1 in association with 4F2hc, across the apical surface of the memebranes.
   L-leucine [cytoplasm] + L-dopa [extracellular space] => L-dopa [cytoplasm] + L-leucine [extracellular space]

2031. 3,4-Dihydroxy-L-phenylalanine transport
   L-dopa [extracellular space] <=> L-dopa [cytoplasm]

2032. Tyrosine:dopa oxidase (dopaquinone producing 2), EC 1.14.18.1
   2 L-dopa + O2 => 2 L-dopaquinone + 2 H2O  (cytoplasm)

2033. 3-Hydroxy-L-tyrosine carboxy-lyase, EC 4.1.1.28
   L-dopa + H+ => CO2 + dopaminium(1+)  (cytoplasm)

2034. Dopamine Sulfotransferase, EC 2.8.2.1
   dopaminium(1+) + (2R,3S,4R,5R)-5-(6-amino-9H-purin-9-yl)-4-hydroxy-2-({[(sulfonatooxy)phosphinato]oxy}methyl)oxolan-3-yl phosphate => H+ + dopamine 3-O-sulfate + adenosine 3',5'-bismonophosphate(4-)  (cytoplasm)

2035. Dopamine:amet O-methyltransferase, EC 2.1.1.6
   dopaminium(1+) + S-Adenosyl-L-methionine => S-Adenosyl-L-homocysteine + H+ + 3-Methoxytyramine  (cytoplasm)

2036. 3-Methoxytyramine:oxygen oxidoreductase (deaminating), EC 1.4.3.4
   3-Methoxytyramine + O2 + H2O => Hydrogen peroxide + (4-hydroxy-3-methoxyphenyl)acetaldehyde + Ammonium  (cytoplasm)

2037. 3-Methoxy-4-hydroxyphenylacetaldehyde:NAD+ oxidoreductase, EC 1.2.1.5
   NAD+ + (4-hydroxy-3-methoxyphenyl)acetaldehyde + H2O <=> 2 H+ + NADH + Homovanillate  (cytoplasm)

2038. Dopamine uniport
   dopaminium(1+) [extracellular space] <=> dopaminium(1+) [cytoplasm]

2039. 4-(2-Aminoethyl)-1,2-benzenediol:oxygen oxidoreductase(deaminating)(flavin-containing), EC 1.4.3.21, 1.4.3.4, 1.4.9.2
   dopaminium(1+) + O2 + H2O => Hydrogen peroxide + 3,4-Dihydroxyphenylacetaldehyde + Ammonium  (cytoplasm)

2040. 3,4-Dihydroxyphenylacetaldehyde:NAD+ oxidoreductase
   NAD+ + 3,4-Dihydroxyphenylacetaldehyde + H2O => 2 H+ + NADH + (3,4-dihydroxyphenyl)acetate  (cytoplasm)

2041. 3,4-Dihydroxyphenylacetate:amet O-methyltransferase, EC 2.1.1.6
   (3,4-dihydroxyphenyl)acetate + S-Adenosyl-L-methionine => S-Adenosyl-L-homocysteine + H+ + Homovanillate  (cytoplasm)

2042. 3,4-Dihydroxyphenylacetaldehyde:NADP+ oxidoreductase
   NADP+ + 3,4-Dihydroxyphenylacetaldehyde + H2O <=> 2 H+ + (3,4-dihydroxyphenyl)acetate + NADPH  (cytoplasm)

2043. Dopamine reversible transport in via sodium symport (1:2)
   dopaminium(1+) [extracellular space] + 2 Sodium [extracellular space] <=> dopaminium(1+) [cytoplasm] + 2 Sodium [cytoplasm]

2044. dopamine beta-monooxygenase, EC 1.14.17.1
   dopaminium(1+) + H+ + L-ascorbate + O2 => dehydroascorbic acid + Norepinephrine + H2O  (cytoplasm)

2045. dehydroascorbate reductase
   dehydroascorbic acid + NADPH => NADP+ + L-ascorbate  (cytoplasm)

2046. L-ascorbate transport via proton symport
   L-ascorbate [extracellular space] + Sodium [extracellular space] <=> L-ascorbate [cytoplasm] + Sodium [cytoplasm]

2047. dehydroascorbate transport (uniport)
   dehydroascorbic acid [extracellular space] <=> dehydroascorbic acid [cytoplasm]

2048. Norepinephrine uniport
   Norepinephrine [extracellular space] <=> Norepinephrine [cytoplasm]

2049. S-Adenosyl-L-methionine:catechol O-methyltransferase, EC 2.1.1.6
   Norepinephrine + S-Adenosyl-L-methionine => L-Normetanephrine + S-Adenosyl-L-homocysteine + H+  (cytoplasm)

2050. monoamine oxidase (L-Normetanephrine), EC 1.4.3.4
   L-Normetanephrine + O2 + H2O => Hydrogen peroxide + 3-Methoxy-4-hydroxyphenylglycolaldehyde + Ammonium  (cytoplasm)

2051. 3-Methoxy-4-hydroxyphenylglycolaldehyde:NAD+ oxidoreductase, EC 1.2.1.5
   NAD+ + 3-Methoxy-4-hydroxyphenylglycolaldehyde + H2O => 2 H+ + NADH + 3-Methoxy-4-hydroxymandelate  (cytoplasm)

2052. 3-Methoxy-4-hydroxyphenylglycolaldehyde:NADP+ oxidoreductase
   NADP+ + 3-Methoxy-4-hydroxyphenylglycolaldehyde + H2O <=> 2 H+ + 3-Methoxy-4-hydroxymandelate + NADPH  (cytoplasm)

2053. 4-[(1R)-2-Amino-1-hydroxyethyl]-1,2-benzenediol:oxygen oxidoreductase(deaminating)(flavin-containing), EC 1.4.3.4
   Norepinephrine + O2 + H2O => Hydrogen peroxide + 3,4-Dihydroxymandelaldehyde + Ammonium  (cytoplasm)

2054. 3,4-Dihydroxymandelaldehyde:NADP+ oxidoreductase
   NADP+ + 3,4-Dihydroxymandelaldehyde + H2O <=> 2 H+ + 3,4-dihydroxymandelate + NADPH  (cytoplasm)

2055. 3,4-Dihydroxyphenylethyleneglycol:NAD+ oxidoreductase, EC 1.1.1.1
   H+ + NADH + 3,4-Dihydroxymandelaldehyde <=> NAD+ + 3,4-Dihydroxyphenylethyleneglycol  (cytoplasm)

2056. 3,4-Dihydroxymandelaldehyde:NAD+ oxidoreductase, EC 1.2.1.5
   NAD+ + 3,4-Dihydroxymandelaldehyde + H2O => 2 H+ + 3,4-dihydroxymandelate + NADH  (cytoplasm)

2057. Norepinephrine reversible transport in via sodium symport (1:2)
   2 Sodium [extracellular space] + Norepinephrine [extracellular space] <=> 2 Sodium [cytoplasm] + Norepinephrine [cytoplasm]

2058. Norepinephrine Sulfotransferase
   (2R,3S,4R,5R)-5-(6-amino-9H-purin-9-yl)-4-hydroxy-2-({[(sulfonatooxy)phosphinato]oxy}methyl)oxolan-3-yl phosphate + Norepinephrine => H+ + adenosine 3',5'-bismonophosphate(4-) + Sulfate derivative of norepinephrine  (cytoplasm)

2059. noradrenaline N-methyltransferase, EC 2.1.1.28
   Norepinephrine + S-Adenosyl-L-methionine => S-Adenosyl-L-homocysteine + H+ + Adrenaline  (cytoplasm)

2060. 4-[(1R)-1-Hydroxy-2-(methylamino)ethyl]-1,2-benzenediol:oxygen oxidoreductase(deaminating)(flavin-containing), EC 1.4.3.4
   Adrenaline + O2 + H2O => Hydrogen peroxide + 3,4-Dihydroxymandelaldehyde + methylammonium  (cytoplasm)

2061. Methylamine oxidase, EC 1.4.3.21, 1.4.3.6
   O2 + H2O + methylammonium => Hydrogen peroxide + Ammonium + formaldehyde  (cytoplasm)

2062. alcohol dehydrogenase (methanol), EC 1.1.1.244
   NAD+ + methanol <=> H+ + NADH + formaldehyde  (cytoplasm)

2063. S-Adenosyl-L-methionine:catechol O-methyltransferase, EC 2.1.1.6
   Adrenaline + S-Adenosyl-L-methionine => S-Adenosyl-L-homocysteine + H+ + Metanephrine  (cytoplasm)

2064. RE3095
   Hydrogen peroxide + dopaminium(1+) <=> dopamine o-quinone + 2 H2O  (cytoplasm)

2065. L-leucine transport in via sodium symport
   L-leucine [extracellular space] + Sodium [extracellular space] => L-leucine [cytoplasm] + Sodium [cytoplasm]

2066. transport of L-Valine by LAT1 in association with 4F2hc, across the apical surface of the memebranes.
   L-leucine [cytoplasm] + L-valine [extracellular space] => L-valine [cytoplasm] + L-leucine [extracellular space]

2067. RE2269
   kinetensin + 2 H2O <=> L-leucine + L-phenylalanine + kinetensin 1-7  (extracellular space)

2068. L-leucine transport via diffusion (extracellular to cytosol)
   L-leucine [extracellular space] <=> L-leucine [cytoplasm]

2069. Y+LAT2 Utilized transport
   L-leucine [cytoplasm] + L-valine [extracellular space] + Sodium [extracellular space] => L-valine [cytoplasm] + L-leucine [extracellular space] + Sodium [cytoplasm]

2070. Y+LAT2 Utilized transport
   L-leucine [extracellular space] + Sodium [extracellular space] + L-serine [cytoplasm] => L-leucine [cytoplasm] + Sodium [cytoplasm] + L-serine [extracellular space]

2071. Y+LAT2 Utilized transport
   L-leucine [cytoplasm] + L-proline [extracellular space] + Sodium [extracellular space] => L-proline [cytoplasm] + L-leucine [extracellular space] + Sodium [cytoplasm]

2072. Y+LAT2 Utilized transport
   L-leucine [extracellular space] + Sodium [extracellular space] + L-tryptophan [cytoplasm] => L-leucine [cytoplasm] + Sodium [cytoplasm] + L-tryptophan [extracellular space]

2073. Y+LAT2 Utilized transport
   L-leucine [cytoplasm] + Sodium [extracellular space] + L-threonine [extracellular space] => L-leucine [extracellular space] + Sodium [cytoplasm] + L-threonine [cytoplasm]

2074. Y+LAT2 Utilized transport
   L-methionine [cytoplasm] + L-leucine [extracellular space] + Sodium [extracellular space] => L-leucine [cytoplasm] + L-methionine [extracellular space] + Sodium [cytoplasm]

2075. Y+LAT2 Utilized transport
   L-leucine [cytoplasm] + L-serine [extracellular space] + Sodium [extracellular space] => L-leucine [extracellular space] + Sodium [cytoplasm] + L-serine [cytoplasm]

2076. Y+LAT2 Utilized transport
   L-leucine [extracellular space] + Sodium [extracellular space] + L-tyrosine [cytoplasm] => L-leucine [cytoplasm] + Sodium [cytoplasm] + L-tyrosine [extracellular space]

2077. Y+LAT2 Utilized transport
   L-leucine [cytoplasm] + L-methionine [extracellular space] + Sodium [extracellular space] => L-methionine [cytoplasm] + L-leucine [extracellular space] + Sodium [cytoplasm]

2078. Y+LAT2 Utilized transport
   L-leucine [extracellular space] + Sodium [extracellular space] + L-phenylalanine [cytoplasm] => L-leucine [cytoplasm] + Sodium [cytoplasm] + L-phenylalanine [extracellular space]

2079. Y+LAT2 Utilized transport
   L-leucine [cytoplasm] + Sodium [extracellular space] + L-tryptophan [extracellular space] => L-leucine [extracellular space] + Sodium [cytoplasm] + L-tryptophan [cytoplasm]

2080. Y+LAT2 Utilized transport
   L-proline [cytoplasm] + L-leucine [extracellular space] + Sodium [extracellular space] => L-leucine [cytoplasm] + Sodium [cytoplasm] + L-proline [extracellular space]

2081. Y+LAT2 Utilized transport
   L-leucine [cytoplasm] + Sodium [extracellular space] + L-tyrosine [extracellular space] => L-leucine [extracellular space] + Sodium [cytoplasm] + L-tyrosine [cytoplasm]

2082. Y+LAT2 Utilized transport
   L-valine [cytoplasm] + L-leucine [extracellular space] + Sodium [extracellular space] => L-leucine [cytoplasm] + Sodium [cytoplasm] + L-valine [extracellular space]

2083. Y+LAT2 Utilized transport
   L-leucine [cytoplasm] + Sodium [extracellular space] + L-phenylalanine [extracellular space] => L-leucine [extracellular space] + Sodium [cytoplasm] + L-phenylalanine [cytoplasm]

2084. Y+LAT2 Utilized transport
   L-leucine [extracellular space] + Sodium [extracellular space] + L-threonine [cytoplasm] => L-leucine [cytoplasm] + Sodium [cytoplasm] + L-threonine [extracellular space]

2085. Amino Acid-Polyamine-Organocation (APC) TCDB:2.A.3.8.1
   L-proline [cytoplasm] + L-leucine [extracellular space] <=> L-leucine [cytoplasm] + L-proline [extracellular space]

2086. Amino Acid-Polyamine-Organocation (APC) TCDB:2.A.3.8.1
   L-valine [cytoplasm] + L-leucine [extracellular space] <=> L-leucine [cytoplasm] + L-valine [extracellular space]

2087. Amino Acid-Polyamine-Organocation (APC) TCDB:2.A.3.8.1
   L-leucine [extracellular space] + L-threonine [cytoplasm] <=> L-leucine [cytoplasm] + L-threonine [extracellular space]

2088. Amino Acid-Polyamine-Organocation (APC) TCDB:2.A.3.8.1
   L-leucine [cytoplasm] + L-phenylalanine [extracellular space] <=> L-leucine [extracellular space] + L-phenylalanine [cytoplasm]

2089. Amino Acid-Polyamine-Organocation (APC) TCDB:2.A.3.8.15
   L-lysinium(1+) [extracellular space] + L-phenylalanine [cytoplasm] => L-lysinium(1+) [cytoplasm] + L-phenylalanine [extracellular space]

2090. Y+LAT2 Utilized transport
   L-proline [extracellular space] + L-lysinium(1+) [cytoplasm] + Sodium [extracellular space] => L-proline [cytoplasm] + L-lysinium(1+) [extracellular space] + Sodium [cytoplasm]

2091. Amino Acid-Polyamine-Organocation (APC) TCDB:2.A.3.8.15
   L-proline [cytoplasm] + L-lysinium(1+) [extracellular space] => L-proline [extracellular space] + L-lysinium(1+) [cytoplasm]

2092. Y+LAT2 Utilized transport
   L-lysinium(1+) [cytoplasm] + Sodium [extracellular space] + L-threonine [extracellular space] => L-lysinium(1+) [extracellular space] + Sodium [cytoplasm] + L-threonine [cytoplasm]

2093. Amino Acid-Polyamine-Organocation (APC) TCDB:2.A.3.8.15
   L-valine [cytoplasm] + L-lysinium(1+) [extracellular space] => L-valine [extracellular space] + L-lysinium(1+) [cytoplasm]

2094. Y+LAT2 Utilized transport
   L-valine [extracellular space] + L-lysinium(1+) [cytoplasm] + Sodium [extracellular space] => L-valine [cytoplasm] + L-lysinium(1+) [extracellular space] + Sodium [cytoplasm]

2095. Amino Acid-Polyamine-Organocation (APC) TCDB:2.A.3.8.15
   L-lysinium(1+) [extracellular space] + L-threonine [cytoplasm] => L-lysinium(1+) [cytoplasm] + L-threonine [extracellular space]

2096. Y+LAT2 Utilized transport
   L-methionine [extracellular space] + L-lysinium(1+) [cytoplasm] + Sodium [extracellular space] => L-methionine [cytoplasm] + L-lysinium(1+) [extracellular space] + Sodium [cytoplasm]

2097. L-lysine transport via diffusion (extracellular to cytosol)
   L-lysinium(1+) [extracellular space] => L-lysinium(1+) [cytoplasm]

2098. Y+LAT2 Utilized transport
   L-lysinium(1+) [cytoplasm] + Sodium [extracellular space] + L-tryptophan [extracellular space] => L-lysinium(1+) [extracellular space] + Sodium [cytoplasm] + L-tryptophan [cytoplasm]

2099. transport of L-Lysine into the intestinal cells by ATB0 transporter
   Chloride [extracellular space] + L-lysinium(1+) [extracellular space] + 2 Sodium [extracellular space] => 2 Sodium [cytoplasm] + L-lysinium(1+) [cytoplasm] + Chloride [cytoplasm]

2100. Y+LAT2 Utilized transport
   L-lysinium(1+) [cytoplasm] + Sodium [extracellular space] + L-phenylalanine [extracellular space] => L-lysinium(1+) [extracellular space] + Sodium [cytoplasm] + L-phenylalanine [cytoplasm]

2101. Amino Acid-Polyamine-Organocation (APC) TCDB:2.A.3.8.15
   L-lysinium(1+) [extracellular space] + L-tryptophan [cytoplasm] => L-lysinium(1+) [cytoplasm] + L-tryptophan [extracellular space]

2102. Y+LAT2 Utilized transport
   L-lysinium(1+) [cytoplasm] + Sodium [extracellular space] + L-tyrosine [extracellular space] => L-lysinium(1+) [extracellular space] + Sodium [cytoplasm] + L-tyrosine [cytoplasm]

2103. Amino Acid-Polyamine-Organocation (APC) TCDB:2.A.3.8.15
   L-lysinium(1+) [extracellular space] + L-serine [cytoplasm] => L-lysinium(1+) [cytoplasm] + L-serine [extracellular space]

2104. Y+LAT2 Utilized transport
   L-lysinium(1+) [extracellular space] + Ornithine [cytoplasm] <=> L-lysinium(1+) [cytoplasm] + Ornithine [extracellular space]

2105. Lysine mitochondrial transport via ornithine carrier
   L-lysinium(1+) [cytoplasm] + H+ [mitochondrion] <=> H+ [cytoplasm] + L-lysinium(1+) [mitochondrion]

2106. Amino Acid-Polyamine-Organocation (APC) TCDB:2.A.3.8.15
   L-threonine [cytoplasm] + Ornithine [extracellular space] => Ornithine [cytoplasm] + L-threonine [extracellular space]

2107. Y+LAT2 Utilized transport
   Sodium [extracellular space] + Ornithine [cytoplasm] + L-tryptophan [extracellular space] => Sodium [cytoplasm] + L-tryptophan [cytoplasm] + Ornithine [extracellular space]

2108. Amino Acid-Polyamine-Organocation (APC) TCDB:2.A.3.8.15
   L-proline [cytoplasm] + Ornithine [extracellular space] => L-proline [extracellular space] + Ornithine [cytoplasm]

2109. Y+LAT2 Utilized transport
   Sodium [extracellular space] + Ornithine [cytoplasm] + L-phenylalanine [extracellular space] => Sodium [cytoplasm] + L-phenylalanine [cytoplasm] + Ornithine [extracellular space]

2110. Amino Acid-Polyamine-Organocation (APC) TCDB:2.A.3.8.15
   L-tryptophan [cytoplasm] + Ornithine [extracellular space] => Ornithine [cytoplasm] + L-tryptophan [extracellular space]

2111. Y+LAT2 Utilized transport
   Sodium [extracellular space] + Ornithine [cytoplasm] + L-tyrosine [extracellular space] => Sodium [cytoplasm] + Ornithine [extracellular space] + L-tyrosine [cytoplasm]

2112. ornithine transport via diffusion (extracellular to cytosol)
   Ornithine [extracellular space] => Ornithine [cytoplasm]

2113. Y+LAT2 Utilized transport
   L-serine [extracellular space] + Sodium [extracellular space] + Ornithine [cytoplasm] => Sodium [cytoplasm] + Ornithine [extracellular space] + L-serine [cytoplasm]

2114. transport of L-Ornithine  into the cell in exchange for L-Leucine by b0,+AT transporter at the apical surfaces of the membranes of small intestine and renal cells.
   L-leucine [cytoplasm] + Ornithine [extracellular space] => L-leucine [extracellular space] + Ornithine [cytoplasm]

2115. L-Serine hydro-lyase, EC 4.3.1.17
   L-serine => 2-aminoacrylic acid + H2O  (cytoplasm)

2116. Y+LAT2 Utilized transport
   L-valine [extracellular space] + Sodium [extracellular space] + L-serine [cytoplasm] => L-valine [cytoplasm] + Sodium [cytoplasm] + L-serine [extracellular space]

2117. transport of L-Serine into the intestinal cells by ATB0 transporter
   Chloride [extracellular space] + L-serine [extracellular space] + 2 Sodium [extracellular space] => 2 Sodium [cytoplasm] + L-serine [cytoplasm] + Chloride [cytoplasm]

2118. L-serine/L-threonine Na-dependent exchange (Thr-L in)
   Sodium [extracellular space] + L-serine [cytoplasm] + L-threonine [extracellular space] => Sodium [cytoplasm] + L-serine [extracellular space] + L-threonine [cytoplasm]

2119. L-serine/L-threonine Na-dependent exchange (Ser-L in)
   L-serine [extracellular space] + Sodium [extracellular space] + L-threonine [cytoplasm] => Sodium [cytoplasm] + L-serine [cytoplasm] + L-threonine [extracellular space]

2120. Y+LAT2 Utilized transport
   L-methionine [extracellular space] + Sodium [extracellular space] + L-serine [cytoplasm] => L-methionine [cytoplasm] + Sodium [cytoplasm] + L-serine [extracellular space]

2121. Y+LAT2 Utilized transport
   L-methionine [cytoplasm] + L-valine [extracellular space] + Sodium [extracellular space] => L-valine [cytoplasm] + L-methionine [extracellular space] + Sodium [cytoplasm]

2122. Y+LAT2 Utilized transport
   L-proline [cytoplasm] + L-methionine [extracellular space] + Sodium [extracellular space] => L-methionine [cytoplasm] + Sodium [cytoplasm] + L-proline [extracellular space]

2123. Y+LAT2 Utilized transport
   L-methionine [cytoplasm] + Sodium [extracellular space] + L-threonine [extracellular space] => L-methionine [extracellular space] + Sodium [cytoplasm] + L-threonine [cytoplasm]

2124. Y+LAT2 Utilized transport
   L-valine [cytoplasm] + L-methionine [extracellular space] + Sodium [extracellular space] => L-methionine [cytoplasm] + Sodium [cytoplasm] + L-valine [extracellular space]

2125. Y+LAT2 Utilized transport
   L-methionine [cytoplasm] + L-serine [extracellular space] + Sodium [extracellular space] => L-methionine [extracellular space] + Sodium [cytoplasm] + L-serine [cytoplasm]

2126. Y+LAT2 Utilized transport
   L-methionine [extracellular space] + Sodium [extracellular space] + L-threonine [cytoplasm] => L-methionine [cytoplasm] + Sodium [cytoplasm] + L-threonine [extracellular space]

2127. Y+LAT2 Utilized transport
   L-methionine [cytoplasm] + Sodium [extracellular space] + L-phenylalanine [extracellular space] => L-methionine [extracellular space] + Sodium [cytoplasm] + L-phenylalanine [cytoplasm]

2128. Y+LAT2 Utilized transport
   L-methionine [extracellular space] + Sodium [extracellular space] + L-tyrosine [cytoplasm] => L-methionine [cytoplasm] + Sodium [cytoplasm] + L-tyrosine [extracellular space]

2129. Y+LAT2 Utilized transport
   L-methionine [cytoplasm] + Sodium [extracellular space] + L-tryptophan [extracellular space] => L-methionine [extracellular space] + Sodium [cytoplasm] + L-tryptophan [cytoplasm]

2130. Y+LAT2 Utilized transport
   L-methionine [extracellular space] + Sodium [extracellular space] + L-tryptophan [cytoplasm] => L-methionine [cytoplasm] + Sodium [cytoplasm] + L-tryptophan [extracellular space]

2131. Y+LAT2 Utilized transport
   L-methionine [cytoplasm] + Sodium [extracellular space] + L-tyrosine [extracellular space] => L-methionine [extracellular space] + Sodium [cytoplasm] + L-tyrosine [cytoplasm]

2132. Y+LAT2 Utilized transport
   L-methionine [extracellular space] + Sodium [extracellular space] + L-phenylalanine [cytoplasm] => L-methionine [cytoplasm] + Sodium [cytoplasm] + L-phenylalanine [extracellular space]

2133. Y+LAT2 Utilized transport
   L-methionine [cytoplasm] + L-proline [extracellular space] + Sodium [extracellular space] => L-proline [cytoplasm] + L-methionine [extracellular space] + Sodium [cytoplasm]

2134. L-methionine transport in via sodium symport
   L-methionine [extracellular space] + Sodium [extracellular space] => L-methionine [cytoplasm] + Sodium [cytoplasm]

2135. methionine adenosyltransferase, EC 2.5.1.6
   ATP(4-) + L-methionine + H2O => Diphosphate + phosphate + S-Adenosyl-L-methionine  (cytoplasm)

2136. S-Adenosyl-L-methionine:amine N-methyltransferase (srtn), EC 2.1.1.49
   serotonin(1+) + S-Adenosyl-L-methionine => N-Methylserotonin + S-Adenosyl-L-homocysteine + H+  (cytoplasm)

2137. Virtual reaction/potential definition
   2 H2O + 7 S-Adenosyl-L-methionine => CO2 + 7 S-Adenosyl-L-homocysteine + 7 H+ + 6 Activated methyl group  (cytoplasm)

2138. adenosylmethionine decarboxylase, EC 4.1.1.50
   H+ + S-Adenosyl-L-methionine => CO2 + S-Adenosylmethioninamine  (cytoplasm)

2139. spermine synthase, EC 2.5.1.16, 2.5.1.22
   S-Adenosylmethioninamine + Spermidine => H+ + 5-Methylthioadenosine + spermine(4+)  (cytoplasm)

2140. RE0688
   O2 + spermine(4+) + H2O => Hydrogen peroxide + spermine monoaldehyde + Ammonium  (cytoplasm)

2141. RE0827
   O2 + spermine monoaldehyde + H2O => Hydrogen peroxide + Ammonium + spermine dialdehyde  (cytoplasm)

2142. aspartate intake by system ASCT-1 transporter
   L-proline [cytoplasm] + Sodium [extracellular space] + L-aspartate(1-) [extracellular space] => Sodium [cytoplasm] + L-proline [extracellular space] + L-aspartate(1-) [cytoplasm]

2143. transport of L-Proline by the apical IMINO amino acid transporters in kidney and intestine
   Chloride [extracellular space] + L-proline [extracellular space] + 2 Sodium [extracellular space] => L-proline [cytoplasm] + 2 Sodium [cytoplasm] + Chloride [cytoplasm]

2144. glutamate intake by system ASCT-1 transporter
   L-glutamate(1-) [extracellular space] + L-proline [cytoplasm] + Sodium [extracellular space] => Sodium [cytoplasm] + L-proline [extracellular space] + L-glutamate(1-) [cytoplasm]

2145. L-proline reversible transport via proton symport
   H+ [extracellular space] + L-proline [extracellular space] <=> H+ [cytoplasm] + L-proline [cytoplasm]

2146. L-proline reversible transport via proton symport (lysosome)
   H+ [lysosome] + L-proline [lysosome] <=> H+ [cytoplasm] + L-proline [cytoplasm]

2147. Y+LAT2 Utilized transport
   L-proline [cytoplasm] + L-valine [extracellular space] + Sodium [extracellular space] => L-valine [cytoplasm] + Sodium [cytoplasm] + L-proline [extracellular space]

2148. Y+LAT2 Utilized transport
   L-valine [cytoplasm] + L-proline [extracellular space] + Sodium [extracellular space] => L-proline [cytoplasm] + Sodium [cytoplasm] + L-valine [extracellular space]

2149. Proline dehydrogenase, EC 1.5.-.-, 1.5.99.8
   L-proline + FAD => H+ + 1-Pyrroline-5-carboxylate + FADH2(2-)  (cytoplasm)

2150. Y+LAT2 Utilized transport
   L-proline [cytoplasm] + Sodium [extracellular space] + L-threonine [extracellular space] => Sodium [cytoplasm] + L-proline [extracellular space] + L-threonine [cytoplasm]

2151. Y+LAT2 Utilized transport
   L-proline [extracellular space] + Sodium [extracellular space] + L-threonine [cytoplasm] => L-proline [cytoplasm] + Sodium [cytoplasm] + L-threonine [extracellular space]

2152. Y+LAT2 Utilized transport
   L-proline [cytoplasm] + L-serine [extracellular space] + Sodium [extracellular space] => Sodium [cytoplasm] + L-proline [extracellular space] + L-serine [cytoplasm]

2153. Y+LAT2 Utilized transport
   L-proline [extracellular space] + Sodium [extracellular space] + L-serine [cytoplasm] => L-proline [cytoplasm] + Sodium [cytoplasm] + L-serine [extracellular space]

2154. Y+LAT2 Utilized transport
   L-proline [cytoplasm] + Sodium [extracellular space] + L-tryptophan [extracellular space] => Sodium [cytoplasm] + L-proline [extracellular space] + L-tryptophan [cytoplasm]

2155. Y+LAT2 Utilized transport
   L-proline [extracellular space] + Sodium [extracellular space] + L-phenylalanine [cytoplasm] => L-proline [cytoplasm] + Sodium [cytoplasm] + L-phenylalanine [extracellular space]

2156. RE0938
   H2O + apelin-13 <=> apelin (1-12) + L-phenylalanine  (extracellular space)

2157. Y+LAT2 Utilized transport
   Sodium [extracellular space] + L-serine [cytoplasm] + L-phenylalanine [extracellular space] => Sodium [cytoplasm] + L-serine [extracellular space] + L-phenylalanine [cytoplasm]

2158. Y+LAT2 Utilized transport
   L-valine [extracellular space] + Sodium [extracellular space] + L-phenylalanine [cytoplasm] => L-valine [cytoplasm] + Sodium [cytoplasm] + L-phenylalanine [extracellular space]

2159. Y+LAT2 Utilized transport
   Sodium [extracellular space] + L-tyrosine [cytoplasm] + L-phenylalanine [extracellular space] => Sodium [cytoplasm] + L-phenylalanine [cytoplasm] + L-tyrosine [extracellular space]

2160. Y+LAT2 Utilized transport
   Sodium [extracellular space] + L-phenylalanine [cytoplasm] + L-threonine [extracellular space] => Sodium [cytoplasm] + L-threonine [cytoplasm] + L-phenylalanine [extracellular space]

2161. Y+LAT2 Utilized transport
   Sodium [extracellular space] + L-tryptophan [cytoplasm] + L-phenylalanine [extracellular space] => Sodium [cytoplasm] + L-phenylalanine [cytoplasm] + L-tryptophan [extracellular space]

2162. Y+LAT2 Utilized transport
   L-serine [extracellular space] + Sodium [extracellular space] + L-phenylalanine [cytoplasm] => Sodium [cytoplasm] + L-serine [cytoplasm] + L-phenylalanine [extracellular space]

2163. Y+LAT2 Utilized transport
   L-valine [cytoplasm] + Sodium [extracellular space] + L-phenylalanine [extracellular space] => Sodium [cytoplasm] + L-valine [extracellular space] + L-phenylalanine [cytoplasm]

2164. Y+LAT2 Utilized transport
   Sodium [extracellular space] + L-phenylalanine [cytoplasm] + L-tryptophan [extracellular space] => Sodium [cytoplasm] + L-tryptophan [cytoplasm] + L-phenylalanine [extracellular space]

2165. Y+LAT2 Utilized transport
   L-proline [cytoplasm] + Sodium [extracellular space] + L-phenylalanine [extracellular space] => Sodium [cytoplasm] + L-proline [extracellular space] + L-phenylalanine [cytoplasm]

2166. Y+LAT2 Utilized transport
   Sodium [extracellular space] + L-phenylalanine [cytoplasm] + L-tyrosine [extracellular space] => Sodium [cytoplasm] + L-tyrosine [cytoplasm] + L-phenylalanine [extracellular space]

2167. Y+LAT2 Utilized transport
   Sodium [extracellular space] + L-threonine [cytoplasm] + L-phenylalanine [extracellular space] => Sodium [cytoplasm] + L-phenylalanine [cytoplasm] + L-threonine [extracellular space]

2168. Amino Acid-Polyamine-Organocation (APC) TCDB:2.A.3.8.1
   L-tyrosine [cytoplasm] + L-phenylalanine [extracellular space] <=> L-phenylalanine [cytoplasm] + L-tyrosine [extracellular space]

2169. Amino Acid-Polyamine-Organocation (APC) TCDB:2.A.3.8.1
   L-threonine [cytoplasm] + L-phenylalanine [extracellular space] <=> L-phenylalanine [cytoplasm] + L-threonine [extracellular space]

2170. Amino Acid-Polyamine-Organocation (APC) TCDB:2.A.3.8.1
   L-proline [cytoplasm] + L-phenylalanine [extracellular space] <=> L-proline [extracellular space] + L-phenylalanine [cytoplasm]

2171. Amino Acid-Polyamine-Organocation (APC) TCDB:2.A.3.8.1
   L-valine [cytoplasm] + L-phenylalanine [extracellular space] <=> L-valine [extracellular space] + L-phenylalanine [cytoplasm]

2172. L-Phenylalanine carboxy-lyase, EC 4.1.1.28, 4.1.1.53
   H+ + L-phenylalanine => CO2 + 2-phenylethanaminium  (cytoplasm)

2173. Phenethylamine oxidase, EC 1.4.3.21, 1.4.3.22, 1.4.3.4
   2-phenylethanaminium + O2 + H2O => phenylacetaldehyde + Hydrogen peroxide + Ammonium  (cytoplasm)

2174. Phenylacetaldehyde:NAD+ oxidoreductase Phenylalanine metabolism / Styrene degradation EC:1.2.1.5 EC:1.2.1.39
   phenylacetaldehyde + NAD+ + H2O <=> 2 H+ + NADH + phenylacetate  (cytoplasm)

2175. Aldehyde:NADP+ oxidoreductase Phenylalanine metabolism EC:1.2.1.5
   phenylacetaldehyde + NADP+ + H2O <=> 2 H+ + NADPH + phenylacetate  (cytoplasm)

2176. L-Phenylalanine,tetrahydrobiopterin:oxygen oxidoreductase (4-hydroxylating) Phenylalanine, tyrosine and tryptophan biosynthesis EC:1.14.16.1
   O2 + L-phenylalanine + 5,6,7,8-tetrahydrobiopterin <=> 6,7-dihydrobiopterin + L-tyrosine + H2O  (cytoplasm)

2177. L-Tryptophan,tetrahydrobiopterin:oxygen oxidoreductase (5-hydroxylating) Tryptophan metabolism EC:1.14.16.4
   L-tryptophan + O2 + 5,6,7,8-tetrahydrobiopterin <=> 5-hydroxy-L-tryptophan + 6,7-dihydrobiopterin + H2O  (cytoplasm)

2178. 5-Hydroxy-L-tryptophan:oxygen 2,3-dioxygenase (indole-decyclizing), EC 1.13.11.52
   5-hydroxy-L-tryptophan + O2 => 5-hydroxy-N-formylkynurenine  (cytoplasm)

2179. NADPH:6,7-dihydropteridine oxidoreductase Folate biosynthesis EC:1.5.1.34
   H+ + 6,7-dihydrobiopterin + NADPH <=> NADP+ + 5,6,7,8-tetrahydrobiopterin  (cytoplasm)

2180. tyrosine 3-monooxygenase
   O2 + L-tyrosine + 5,6,7,8-tetrahydrobiopterin => L-dopa + 4a-hydroxytetrahydrobiopterin  (cytoplasm)

2181. L-Tyrosine carboxy-lyase, EC 4.1.1.25, 4.1.1.28
   H+ + L-tyrosine => CO2 + tyraminium  (cytoplasm)

2182. Tyramine:oxygen oxidoreductase(deaminating)(flavin-containing) (cytosol), EC 1.4.3.21, 1.4.3.22, 1.4.3.4
   O2 + tyraminium + H2O => Hydrogen peroxide + (4-hydroxyphenyl)acetaldehyde + Ammonium  (cytoplasm)

2183. 4-Hydroxyphenylacetaldehyde:NADP+ oxidoreductase
   NADP+ + (4-hydroxyphenyl)acetaldehyde + H2O <=> 2 H+ + NADPH + 4-hydroxyphenylacetate  (cytoplasm)

2184. Tyramine Sulfotransferase
   (2R,3S,4R,5R)-5-(6-amino-9H-purin-9-yl)-4-hydroxy-2-({[(sulfonatooxy)phosphinato]oxy}methyl)oxolan-3-yl phosphate + tyraminium => H+ + adenosine 3',5'-bismonophosphate(4-) + Tyramine O-sulfate  (cytoplasm)

2185. Iodide:hydrogen-peroxide oxidoreductase, EC 1.11.1.8
   Iodine + L-tyrosine => H+ + 3-iodo-L-tyrosine + iodide  (cytoplasm)

2186. Iodide:hydrogen-peroxide oxidoreductase 3, EC 1.11.1.8
   Hydrogen peroxide + 3,5-diiodo-L-tyrosine + 3-iodo-L-tyrosine => 2-aminoacrylic acid + 3,3',5-triiodo-L-thyronine + 2 H2O  (cytoplasm)

2187. RE0922
   UDP-D-glucuronate + 3,3',5-triiodo-L-thyronine => H+ + UDP + 3,5,3'-triiodo-L-thyronine-beta-D-glucuronoside  (cytoplasm)

2188. Triiodothyronine Sulfotransferase, EC 2.8.2.1
   (2R,3S,4R,5R)-5-(6-amino-9H-purin-9-yl)-4-hydroxy-2-({[(sulfonatooxy)phosphinato]oxy}methyl)oxolan-3-yl phosphate + 3,3',5-triiodo-L-thyronine => H+ + adenosine 3',5'-bismonophosphate(4-) + Triiodothyronine sulfate  (cytoplasm)

2189. T3 transport via bicarbonate countertransport
   Bicarbonate [cytoplasm] + 3,3',5-triiodo-L-thyronine [extracellular space] <=> Bicarbonate [extracellular space] + 3,3',5-triiodo-L-thyronine [cytoplasm]

2190. dehydroepiandrosterone sulfate transport via bicarbonate countertransport
   Bicarbonate [cytoplasm] + 3beta-hydroxyandrost-5-en-17-one 3-sulfate(1-) [extracellular space] <=> Bicarbonate [extracellular space] + 3beta-hydroxyandrost-5-en-17-one 3-sulfate(1-) [cytoplasm]

2191. Steryl-sulfatase, EC 3.1.6.2
   3beta-hydroxyandrost-5-en-17-one 3-sulfate(1-) + H2O => sulfate + H+ + 3beta-hydroxyandrost-5-en-17-one  (cytoplasm)

2192. Dehydroepiandrosterone sulfotransferase, EC 2.8.2.15, 2.8.2.2
   3beta-hydroxyandrost-5-en-17-one + (2R,3S,4R,5R)-5-(6-amino-9H-purin-9-yl)-4-hydroxy-2-({[(sulfonatooxy)phosphinato]oxy}methyl)oxolan-3-yl phosphate => H+ + adenosine 3',5'-bismonophosphate(4-) + 3beta-hydroxyandrost-5-en-17-one 3-sulfate(1-)  (cytoplasm)

2193. RE1099
   17alpha-hydroxypregnenolone sulfate + H2O <=> sulfate + H+ + 17alpha-hydroxypregnenolone  (cytoplasm)

2194. 3 beta-hydroxysteroid dehydrogenase/delta 5-->4-isomerase type I, EC 5.3.3.1
   NAD+ + 17alpha-hydroxypregnenolone => H+ + NADH + 17alpha-hydroxyprogesterone  (cytoplasm)

2195. sulfate adenylyltransferase, EC 2.7.7.4
   sulfate + H+ + ATP(4-) => 5'-adenylyl sulfate(2-) + Diphosphate  (cytoplasm)

2196. adenylyl-sulfate kinase, EC 2.7.1.25
   5'-adenylyl sulfate(2-) + 2 H+ + ATP(4-) => ADP + (2R,3S,4R,5R)-5-(6-amino-9H-purin-9-yl)-4-hydroxy-2-({[(sulfonatooxy)phosphinato]oxy}methyl)oxolan-3-yl phosphate  (cytoplasm)

2197. RE0912
   3,3'-diiodo-L-thyronine + (2R,3S,4R,5R)-5-(6-amino-9H-purin-9-yl)-4-hydroxy-2-({[(sulfonatooxy)phosphinato]oxy}methyl)oxolan-3-yl phosphate => H+ + adenosine 3',5'-bismonophosphate(4-) + 3,3'-diiodo-L-thyronine 4'-O-sulfate  (cytoplasm)

2198. Estrogen sulfotransferase, EC 2.8.2.4
   Estrone cytosol + (2R,3S,4R,5R)-5-(6-amino-9H-purin-9-yl)-4-hydroxy-2-({[(sulfonatooxy)phosphinato]oxy}methyl)oxolan-3-yl phosphate => H+ + adenosine 3',5'-bismonophosphate(4-) + estrone 3-sulfate(1-)  (cytoplasm)

2199. estrone 3-sulfate transport via bicarbonate countertransport
   estrone 3-sulfate(1-) [extracellular space] + Bicarbonate [cytoplasm] <=> Bicarbonate [extracellular space] + estrone 3-sulfate(1-) [cytoplasm]

2200. Steryl-sulfatase, EC 3.1.6.2
   H2O + estrone 3-sulfate(1-) => Estrone cytosol + sulfate + H+  (cytoplasm)

2201. testicular 17-beta-hydroxysteroid dehydrogenase, EC 1.1.1.51, 1.1.1.62
   Estrone cytosol + H+ + NADPH <=> NADP+ + Estradiol c  (cytoplasm)

2202. cholate transport via bicarbonate countertransport
   Bicarbonate [cytoplasm] + Cholate [extracellular space] <=> Cholate [cytoplasm] + Bicarbonate [extracellular space]

2203. RE1834
   H2O + choloyl-CoA(4-) <=> Cholate + H+ + CoA  (cytoplasm)

2204. bilirubin transport via bicarbonate countertransport
   Bicarbonate [cytoplasm] + bilirubin(2-) [extracellular space] <=> Bicarbonate [extracellular space] + bilirubin(2-) [cytoplasm]

2205. bicarbonate transport (Na/HCO3 1:2 cotransport)
   2 Bicarbonate [extracellular space] + Sodium [extracellular space] <=> 2 Bicarbonate [cytoplasm] + Sodium [cytoplasm]

2206. sulfate transport via bicarbonate countertransport
   2 Bicarbonate [cytoplasm] + sulfate [extracellular space] => 2 Bicarbonate [extracellular space] + sulfate [cytoplasm]

2207. prostaglandin transport via bicarbonate countertransport
   prostaglandin E1(1-) [extracellular space] + Bicarbonate [cytoplasm] <=> Bicarbonate [extracellular space] + prostaglandin E1(1-) [cytoplasm]

2208. prostaglandin transport via bicarbonate countertransport
   Bicarbonate [cytoplasm] + prostaglandin E2(1-) [extracellular space] <=> Bicarbonate [extracellular space] + prostaglandin E2(1-) [cytoplasm]

2209. prostaglandin transport via bicarbonate countertransport
   Bicarbonate [cytoplasm] + prostaglandin D2(1-) [extracellular space] <=> Bicarbonate [extracellular space] + prostaglandin D2(1-) [cytoplasm]

2210. Anion Exchanger (AE) TCDB:2.A.31.2.8
   Bicarbonate [extracellular space] + 2 Sodium [extracellular space] => Bicarbonate [cytoplasm] + 2 Sodium [cytoplasm]

2211. chloride transport via bicarbonate countertransport (2:1)
   2 Chloride [extracellular space] + Bicarbonate [cytoplasm] => Bicarbonate [extracellular space] + 2 Chloride [cytoplasm]

2212. bicarbonate transport (Na/HCO3 cotransport)
   Bicarbonate [extracellular space] + Sodium [extracellular space] <=> Bicarbonate [cytoplasm] + Sodium [cytoplasm]

2213. oxalate transport via bicarbonate countertransport
   oxalate(2-) [extracellular space] + 2 Bicarbonate [cytoplasm] => 2 Bicarbonate [extracellular space] + oxalate(2-) [cytoplasm]

2214. chloride transport via oxalate countertransport (2:1)
   2 Chloride [extracellular space] + oxalate(2-) [cytoplasm] => oxalate(2-) [extracellular space] + 2 Chloride [cytoplasm]

2215. sulfate transport via oxalate countertransport (2:1)
   2 sulfate [extracellular space] + oxalate(2-) [cytoplasm] => 2 sulfate [cytoplasm] + oxalate(2-) [extracellular space]

2216. carbamoyl-phosphate synthase (glutamine-hydrolysing), EC 6.3.5.5
   4 H+ + 2 ATP(4-) + Bicarbonate + L-glutamine + H2O => 2 ADP + Carbamoyl phosphate + phosphate + L-glutamate(1-)  (cytoplasm)

2217. carboxylic acid dissociation
   CO2 + H2O <=> H+ + Bicarbonate  (cytoplasm)

2218. Prostaglandin-H2 D-isomerase [Precursor], EC 5.3.99.2
   prostaglandin H2(1-) <=> prostaglandin D2(1-)  (cytoplasm)